# Metabolic pathways - Idiomarina loihiensis L2TR (part 7 of 7)
KEGG pathway ilo01100
Organism: Idiomarina loihiensis L2TR (Prokaryotes > Bacteria > other Gammaproteobacteria > Idiomarina)
Derived from the reference map by orthology, which does not show that the pathway is active here.

Further reactions:
  N1-[(S)-3-amino-3-carboxypropyl]agmatine <=> N1-(3-Aminopropyl)agmatine. N1-[(S)-3-amino-3-carboxypropyl]agmatine <=> N1-(3-Aminopropyl)agmatine + CO2 (R13284, EC 4.1.1.127). Catalysed by carboxyaminopropylagmatine decarboxylase: IL2000.
  3,4-Dihydroxymandelaldehyde <=> 3,4-Dihydroxyphenylethyleneglycol. 3,4-Dihydroxyphenylethyleneglycol + NAD+ <=> 3,4-Dihydroxymandelaldehyde + NADH + H+ (R04880, EC 1.1.1.1). Catalysed by S-(hydroxymethyl)glutathione dehydrogenase / alcohol dehydrogenase: adhC; alcohol dehydrogenase: IL0796.
  L-Glutamate 5-semialdehyde <=> L-Glutamate. L-Glutamate 5-semialdehyde + NAD+ + H2O <=> L-Glutamate + NADH + H+ (R00245, EC 1.2.1.88). Catalysed by RHH-type transcriptional regulator, proline utilization regulon repressor / proline dehydrogenase / delta 1-pyrroline-5-carboxylate dehydrogenase: putA.
  3'-Phosphoadenylyl sulfate <=> Adenylyl sulfate. 3'-Phosphoadenylyl sulfate + H2O <=> Adenylyl sulfate + Orthophosphate (R00508, EC 3.1.3.7). Catalysed by 3'(2'), 5'-bisphosphate nucleotidase: IL0324, cysQ (IL0573).
  sn-Glycerol 3-phosphate <=> Glycerone phosphate. sn-Glycerol 3-phosphate + NAD+ <=> Glycerone phosphate + NADH + H+ (R00842, EC 1.1.1.94). Catalysed by glycerol-3-phosphate dehydrogenase (NAD(P)+): gpsA (IL0236).
  sn-Glycerol 3-phosphate <=> Glycerone phosphate. sn-Glycerol 3-phosphate + NADP+ <=> Glycerone phosphate + NADPH + H+ (R00844, EC 1.1.1.94). Catalysed by glycerol-3-phosphate dehydrogenase (NAD(P)+): gpsA.
  sn-Glycerol 3-phosphate <=> 1-Acyl-sn-glycerol 3-phosphate. Acyl phosphate + sn-Glycerol 3-phosphate <=> 1-Acyl-sn-glycerol 3-phosphate + Orthophosphate (R12241, EC 2.3.1.275). Catalysed by acyl phosphate:glycerol-3-phosphate acyltransferase: IL1969.
  1-Organyl-2-lyso-sn-glycero-3-phosphocholine <=> 1-Radyl-2-acyl-sn-glycero-3-phosphocholine. 1-Radyl-2-acyl-sn-glycero-3-phosphocholine + H2O <=> 1-Organyl-2-lyso-sn-glycero-3-phosphocholine + Carboxylate (R07387, EC 3.1.1.4). Catalysed by phospholipase A1/A2: IL2489.
  1,2-Diacyl-sn-glycerol <=> Phosphatidate. ATP + 1,2-Diacyl-sn-glycerol <=> ADP + Phosphatidate (R02240, EC 2.7.1.107). Catalysed by diacylglycerol kinase (ATP): IL0089, dgkA (IL1651).
  1,2-Diacyl-sn-glycerol <=> 1,2-Diacyl-3-alpha-D-glucosyl-sn-glycerol. UDP-glucose + 1,2-Diacyl-sn-glycerol <=> UDP + 1,2-Diacyl-3-alpha-D-glucosyl-sn-glycerol (R10850, EC 2.4.1.337). Catalysed by 1,2-diacylglycerol 3-alpha-glucosyltransferase: IL0120.
  Phytic acid <=> D-myo-Inositol 1,2,4,5,6-pentakisphosphate. Phytic acid + H2O <=> D-myo-Inositol 1,2,4,5,6-pentakisphosphate + Orthophosphate (R03371, EC 3.1.3.8). Catalysed by 3-phytase: IL0102.
  CDP-diacylglycerol <=> Phosphatidylglycerophosphate. CDP-diacylglycerol + sn-Glycerol 3-phosphate <=> CMP + Phosphatidylglycerophosphate (R01801, EC 2.7.8.5). Catalysed by CDP-diacylglycerol---glycerol-3-phosphate 3-phosphatidyltransferase: pgsA (IL0652).
  Phosphatidylglycerophosphate <=> Phosphatidylglycerol. Phosphatidylglycerophosphate + H2O <=> Phosphatidylglycerol + Orthophosphate (R02029, EC 3.1.3.27). Catalysed by phosphatidylglycerophosphatase A: pgpA (IL2139).
  Cardiolipin <=> Phosphatidylglycerol. Phosphatidylglycerol + Phosphatidylethanolamine <=> Cardiolipin + Ethanolamine (R11062, EC 2.7.8.-). Catalysed by cardiolipin synthase C: IL1444.
  D-Glucose 6-phosphate <=> D-Fructose 6-phosphate (R00771, EC 5.3.1.9). Catalysed by glucose-6-phosphate isomerase: pgi.
  Glutathione <=> Cys-Gly. Glutathione + H2O <=> Cys-Gly + L-Glutamate (R00494, EC 3.4.19.13). Catalysed by gamma-glutamyltranspeptidase / glutathione hydrolase: ggt_1 (IL0716), ggt_2 (IL0739).
  Cys-Gly <=> Glycine + L-Cysteine. Cys-Gly + H2O <=> L-Cysteine + Glycine (R00899, EC 3.4.11.1, 3.4.11.2, 3.4.11.23). Catalysed by leucyl aminopeptidase: IL1034, pepA (IL1948); aminopeptidase N: pepN_1 (IL1277); PepB aminopeptidase: pepB (IL2248).
  Glutathione <=> (5-L-Glutamyl)-L-amino acid. Glutathione + L-Amino acid <=> Cys-Gly + (5-L-Glutamyl)-L-amino acid (R01262, EC 2.3.2.2). Catalysed by gamma-glutamyltranspeptidase / glutathione hydrolase: ggt_1, ggt_2.
  Glutathione <=> R-S-Glutathione. RX + Glutathione <=> Halide + R-S-Glutathione (R03522, EC 2.5.1.18). Catalysed by glutathione S-transferase: gst (IL0046), IL2586.
  R-S-Glutathione <=> R-S-Cysteinylglycine. R-S-Glutathione + H2O <=> R-S-Cysteinylglycine + L-Glutamate (R03916, EC 2.3.2.2). Catalysed by gamma-glutamyltranspeptidase / glutathione hydrolase: ggt_1, ggt_2.
  R-S-Cysteinylglycine <=> S-Substituted L-cysteine. R-S-Cysteinylglycine + H2O <=> S-Substituted L-cysteine + Glycine (R04951, EC 3.4.11.1, 3.4.11.2, 3.4.11.23). Catalysed by leucyl aminopeptidase: IL1034, pepA; aminopeptidase N: pepN_1; PepB aminopeptidase: pepB.
  Glutathione disulfide <=> Glutathione. 2 Glutathione + NADP+ <=> Glutathione disulfide + NADPH + H+ (R00115, EC 1.8.1.7). Catalysed by glutathione reductase (NADPH): gor (IL2329).
  Glutathione <=> 5-Oxoproline + Cys-Gly. Glutathione <=> Cys-Gly + 5-Oxoproline (R11861, EC 4.3.2.7). Catalysed by glutathione-specific gamma-glutamylcyclotransferase: chaC (IL2170).
  Glutathione disulfide <=> Glutathione. 2 Glutathione + ROOH <=> Glutathione disulfide + H2O + ROH (R12578, EC 1.11.1.27). Catalysed by glutaredoxin/glutathione-dependent peroxiredoxin: IL2478.
  L-Asparagine <=> L-Aspartate. ATP + L-Aspartate + Ammonia <=> AMP + Diphosphate + L-Asparagine (R00483, EC 6.3.1.1). Catalysed by aspartate--ammonia ligase: asnA (IL0693).
  L-Asparagine <=> L-Aspartate. L-Asparagine + H2O <=> L-Aspartate + Ammonia (R00485, EC 3.5.1.1). Catalysed by L-asparaginase: ansA (IL1330); L-asparaginase / beta-aspartyl-peptidase: IL1368.
  L-Asparagine <=> L-Aspartate. ATP + L-Aspartate + L-Glutamine + H2O <=> AMP + Diphosphate + L-Asparagine + L-Glutamate (R00578, EC 6.3.5.4). Catalysed by asparagine synthase (glutamine-hydrolysing): asnB (IL1526).
  ITP <=> IMP. ITP + H2O <=> IMP + Diphosphate (R00720, EC 3.6.1.66). Catalysed by XTP/dITP diphosphohydrolase: IL1979; nucleoside triphosphate diphosphatase: mazG.
  ITP <=> IDP. ATP + IDP <=> ADP + ITP (R00722, EC 2.7.4.6). Catalysed by nucleoside-diphosphate kinase: ndk.
  Ethanol <=> Acetaldehyde. Ethanol + NADP+ <=> Acetaldehyde + NADPH + H+ (R00746, EC 1.1.1.2). Catalysed by alcohol dehydrogenase (NADP+): IL1440.
  Ethanol <=> Acetaldehyde. Ethanol + NAD+ <=> Acetaldehyde + NADH + H+ (R00754, EC 1.1.1.1). Catalysed by S-(hydroxymethyl)glutathione dehydrogenase / alcohol dehydrogenase: adhC; alcohol dehydrogenase: IL0796.
  ADP-ribose <=> D-Ribose 5-phosphate. ADP-ribose + H2O <=> AMP + D-Ribose 5-phosphate (R01054, EC 3.6.1.13, 3.6.1.-). Catalysed by ADP-ribose diphosphatase: IL1956; ADP compounds hydrolase: IL0323.
  O-Acetyl-L-homoserine <=> L-Homocysteine. O-Acetyl-L-homoserine + Hydrogen sulfide <=> L-Homocysteine + Acetate (R01287, EC 2.5.1.49). Catalysed by O-acetylhomoserine (thiol)-lyase: IL2014.
  Deoxycytidine <=> dCMP. dCMP + H2O <=> Deoxycytidine + Orthophosphate (R01664, EC 3.1.3.5). Catalysed by 5'/3'-nucleotidase: surE; 5'-nucleotidase / UDP-sugar diphosphatase: ushA.
  Pyridoxal <=> Pyridoxamine. Pyridoxamine + H2O + Oxygen <=> Pyridoxal + Ammonia + Hydrogen peroxide (R01710, EC 1.4.3.5). Catalysed by pyridoxamine 5'-phosphate oxidase: pdxH.
  Pyridoxal <=> Pyridoxine. Pyridoxine + Oxygen <=> Pyridoxal + Hydrogen peroxide (R01711, EC 1.4.3.5). Catalysed by pyridoxamine 5'-phosphate oxidase: pdxH.
  (R)-S-Lactoylglutathione <=> (R)-Lactate. (R)-S-Lactoylglutathione + H2O <=> Glutathione + (R)-Lactate (R01736, EC 3.1.2.6). Catalysed by hydroxyacylglutathione hydrolase: gloB (IL1697).
  O-Acetyl-L-homoserine <=> L-Homoserine. Acetyl-CoA + L-Homoserine <=> CoA + O-Acetyl-L-homoserine (R01776, EC 2.3.1.31). Catalysed by homoserine O-acetyltransferase/O-succinyltransferase: IL2157.
  O-Acetyl-L-homoserine <=> L-Homocysteine. O-Acetyl-L-homoserine + Thiosulfate + Thioredoxin + H+ <=> L-Homocysteine + Sulfite + Thioredoxin disulfide + Acetate (R02026). Catalysed by cystathionine gamma-synthase: IL0599; O-acetylhomoserine (thiol)-lyase: IL2014.
  Imidazole-4-acetaldehyde <=> Imidazole-4-acetate. Imidazole-4-acetaldehyde + NAD+ + H2O <=> Imidazole-4-acetate + NADH + H+ (R04065, EC 1.2.1.3). Catalysed by aldehyde dehydrogenase (NAD+): IL1993.
  Arachidonate <=> Phosphatidylcholine. Phosphatidylcholine + H2O <=> 1-Acyl-sn-glycero-3-phosphocholine + Arachidonate (R01317, EC 3.1.1.4). Catalysed by phospholipase A1/A2: IL2489.
  Nicotinamide-beta-riboside <=> Nicotinamide. Nicotinamide-beta-riboside + Orthophosphate <=> Nicotinamide + alpha-D-Ribose 1-phosphate (R02294, EC 2.4.2.1). Catalysed by purine-nucleoside phosphorylase: deoD.
  Nicotinamide-beta-riboside <=> Nicotinamide D-ribonucleotide. Nicotinamide D-ribonucleotide + H2O <=> Nicotinamide-beta-riboside + Orthophosphate (R02323, EC 3.1.3.5). Catalysed by 5'/3'-nucleotidase: surE; 5'-nucleotidase / UDP-sugar diphosphatase: ushA.
  Nicotinamide D-ribonucleotide <=> NAD+. NAD+ + H2O <=> AMP + Nicotinamide D-ribonucleotide (R00103, EC 3.6.1.22, 3.6.1.9). Catalysed by NAD+ diphosphatase: IL2307; nucleoside triphosphate diphosphatase: mazG.
  Nicotinamide D-ribonucleotide <=> NAD+. ATP + Nicotinamide D-ribonucleotide <=> Diphosphate + NAD+ (R00137, EC 2.7.7.18). Catalysed by nicotinate-nucleotide adenylyltransferase: IL0950.
  Nicotinamide D-ribonucleotide <=> Nicotinate D-ribonucleotide. Nicotinamide D-ribonucleotide + H2O <=> Nicotinate D-ribonucleotide + Ammonia (R02322, EC 3.5.1.42). Catalysed by nicotinamide-nucleotide amidase: cinA (IL0743).
  Deoxyuridine <=> dUMP. ATP + Deoxyuridine <=> ADP + dUMP (R02099, EC 2.7.1.21). Catalysed by thymidine kinase: tdk.
  Deoxyuridine <=> dUMP. dUMP + H2O <=> Deoxyuridine + Orthophosphate (R02102, EC 3.1.3.5). Catalysed by 5'/3'-nucleotidase: surE; 5'-nucleotidase / UDP-sugar diphosphatase: ushA.
  Deoxyuridine <=> Uracil. Deoxyuridine + Orthophosphate <=> Uracil + 2-Deoxy-D-ribose 1-phosphate (R02484, EC 2.4.2.4, 2.4.2.1). Catalysed by thymidine phosphorylase: deoA; purine-nucleoside phosphorylase: deoD.
  (R)-S-Lactoylglutathione <=> Methylglyoxal. (R)-S-Lactoylglutathione <=> Glutathione + Methylglyoxal (R02530, EC 4.4.1.5). Catalysed by lactoylglutathione lyase: gloA (IL1434), IL2633.
  beta-D-Fructose 6-phosphate <=> alpha-D-Glucose 6-phosphate. alpha-D-Glucose 6-phosphate <=> beta-D-Fructose 6-phosphate (R02740, EC 5.3.1.9). Catalysed by glucose-6-phosphate isomerase: pgi.
  2-Deoxy-D-ribose 1-phosphate <=> 2-Deoxy-D-ribose 5-phosphate (R02749, EC 5.4.2.7). Catalysed by phosphopentomutase: deoB.
  2-Deoxy-D-ribose 5-phosphate <=> D-Glyceraldehyde 3-phosphate. 2-Deoxy-D-ribose 5-phosphate <=> D-Glyceraldehyde 3-phosphate + Acetaldehyde (R01066, EC 4.1.2.4). Catalysed by deoxyribose-phosphate aldolase: deoC (IL1883).
  3-Oxoacyl-[acyl-carrier protein] <=> (3R)-3-Hydroxyacyl-[acyl-carrier protein]. (3R)-3-Hydroxyacyl-[acyl-carrier protein] + NADP+ <=> 3-Oxoacyl-[acyl-carrier protein] + NADPH + H+ (R02767, EC 1.1.1.100). Catalysed by 3-oxoacyl-[acyl-carrier protein] reductase: IL0093, IL0142, IL0544, IL0866, fabG.
  (3R)-3-Hydroxyacyl-[acyl-carrier protein] <=> trans-2,3-Dehydroacyl-[acyl-carrier protein]. (3R)-3-Hydroxyacyl-[acyl-carrier protein] <=> trans-2,3-Dehydroacyl-[acyl-carrier protein] + H2O (R10208, EC 4.2.1.59). Catalysed by 3-hydroxyacyl-[acyl-carrier protein] dehydratase / trans-2-decenoyl-[acyl-carrier protein] isomerase: fabA; 3-hydroxyacyl-[acyl-carrier-protein] dehydratase: fabZ.
  UDP-N-acetylmuramoyl-L-alanine <=> UDP-N-acetylmuramoyl-L-alanyl-D-glutamate. ATP + UDP-N-acetylmuramoyl-L-alanine + D-Glutamate <=> ADP + Orthophosphate + UDP-N-acetylmuramoyl-L-alanyl-D-glutamate (R02783, EC 6.3.2.9). Catalysed by UDP-N-acetylmuramoylalanine--D-glutamate ligase: murD (IL0434).
  UDP-N-acetylmuramoyl-L-alanyl-gamma-D-glutamyl-L-lysine <=> UDPMurNAc(oyl-L-Ala-D-gamma-Glu-L-Lys-D-Ala-D-Ala). ATP + UDP-N-acetylmuramoyl-L-alanyl-gamma-D-glutamyl-L-lysine + D-Alanyl-D-alanine <=> ADP + Orthophosphate + UDPMurNAc(oyl-L-Ala-D-gamma-Glu-L-Lys-D-Ala-D-Ala) (R04573, EC 6.3.2.10). Catalysed by UDP-N-acetylmuramoyl-tripeptide--D-alanyl-D-alanine ligase: murF.
  UDPMurNAc(oyl-L-Ala-D-gamma-Glu-L-Lys-D-Ala-D-Ala) <=> MurAc(oyl-L-Ala-D-gamma-Glu-L-Lys-D-Ala-D-Ala)-diphospho-undecaprenol. UDPMurNAc(oyl-L-Ala-D-gamma-Glu-L-Lys-D-Ala-D-Ala) + di-trans,poly-cis-Undecaprenyl phosphate <=> UMP + MurAc(oyl-L-Ala-D-gamma-Glu-L-Lys-D-Ala-D-Ala)-diphospho-undecaprenol (R05629, EC 2.7.8.13). Catalysed by phospho-N-acetylmuramoyl-pentapeptide-transferase: mraY.
  MurAc(oyl-L-Ala-D-gamma-Glu-L-Lys-D-Ala-D-Ala)-diphospho-undecaprenol <=> Undecaprenyl-diphospho-N-acetylmuramoyl-(N-acetylglucosamine)-L-alanyl-gamma-D-glutamyl-L-lysyl-D-alanyl-D-alanine. MurAc(oyl-L-Ala-D-gamma-Glu-L-Lys-D-Ala-D-Ala)-diphospho-undecaprenol + UDP-N-acetyl-alpha-D-glucosamine <=> Undecaprenyl-diphospho-N-acetylmuramoyl-(N-acetylglucosamine)-L-alanyl-gamma-D-glutamyl-L-lysyl-D-alanyl-D-alanine + UDP (R05662, EC 2.4.1.227). Catalysed by UDP-N-acetylglucosamine--N-acetylmuramyl-(pentapeptide) pyrophosphoryl-undecaprenol N-acetylglucosamine transferase: murG.
  XTP <=> Xanthosine 5'-phosphate. XTP + H2O <=> Xanthosine 5'-phosphate + Diphosphate (R02720, EC 3.6.1.66). Catalysed by XTP/dITP diphosphohydrolase: IL1979.
  Pantetheine <=> Pantetheine 4'-phosphate. ATP + Pantetheine <=> ADP + Pantetheine 4'-phosphate (R02971, EC 2.7.1.33). Catalysed by type III pantothenate kinase: bvg.
  UDP-N-acetylmuramoyl-L-alanine <=> UDP-N-acetylmuramate. ATP + UDP-N-acetylmuramate + L-Alanine <=> ADP + Orthophosphate + UDP-N-acetylmuramoyl-L-alanine (R03193, EC 6.3.2.8). Catalysed by UDP-N-acetylmuramate--alanine ligase: murC_1 (IL0437).
  O-Acetyl-L-homoserine <=> L-Cystathionine. O-Acetyl-L-homoserine + L-Cysteine <=> L-Cystathionine + Acetate (R03217, EC 2.5.1.48). Catalysed by cystathionine gamma-synthase: IL0599.
  4-Trimethylammoniobutanal <=> 4-Trimethylammoniobutanoate. 4-Trimethylammoniobutanal + NAD+ + H2O <=> 4-Trimethylammoniobutanoate + NADH + H+ (R03283, EC 1.2.1.3). Catalysed by aldehyde dehydrogenase (NAD+): IL1993.
  3'-AMP <=> Adenosine. 3'-AMP + H2O <=> Adenosine + Orthophosphate (R01562, EC 3.1.3.6). Catalysed by 5'/3'-nucleotidase: surE.
  3'-UMP <=> Uridine. 3'-UMP + H2O <=> Uridine + Orthophosphate (R01877, EC 3.1.3.6). Catalysed by 5'/3'-nucleotidase: surE.
  Carbamate <=> Carbamoyl phosphate. ATP + Carbamate <=> ADP + Carbamoyl phosphate (R01395, EC 6.3.5.5). Catalysed by carbamoyl-phosphate synthase large subunit: carB; carbamoyl-phosphate synthase small subunit: carA.
  L-Selenocysteine <=> L-Alanine + Hydrogen selenide. L-Selenocysteine + Reduced acceptor <=> Hydrogen selenide + L-Alanine + Acceptor (R03599, EC 4.4.1.16). Catalysed by cysteine desulfurase / selenocysteine lyase: csdA (IL0151).
  Linoleate <=> Phosphatidylcholine. Phosphatidylcholine + H2O <=> 1-Acyl-sn-glycero-3-phosphocholine + Linoleate (R07064, EC 3.1.1.4). Catalysed by phospholipase A1/A2: IL2489.
  Glutaminyl-tRNA <=> L-Glutamine. ATP + L-Glutamine + tRNA(Gln) <=> AMP + Diphosphate + Glutaminyl-tRNA (R03652, EC 6.1.1.18). Catalysed by glutaminyl-tRNA synthetase: glnS (IL1478).
  Phylloquinone <=> Phylloquinol. Phylloquinone + NADH + H+ <=> Phylloquinol + NAD+ (R03816, EC 1.6.5.2). Catalysed by NAD(P)H dehydrogenase (quinone): wrbA.
  Glutaminyl-tRNA <=> L-Glutamyl-tRNA(Gln). Glutaminyl-tRNA + L-Glutamate + Orthophosphate + ADP <=> L-Glutamyl-tRNA(Gln) + L-Glutamine + ATP + H2O (R03905, EC 6.3.5.7). Catalysed by aspartyl-tRNA(Asn)/glutamyl-tRNA(Gln) amidotransferase subunit A: gatA.
  3'-CMP <=> Cytidine. 3'-CMP + H2O <=> Cytidine + Orthophosphate (R02370, EC 3.1.3.6). Catalysed by 5'/3'-nucleotidase: surE.
  3-Hydroxyisovaleryl-CoA <=> 3-Methylcrotonyl-CoA. 3-Hydroxyisovaleryl-CoA <=> 3-Methylcrotonyl-CoA + H2O (R04137, EC 4.2.1.17). Catalysed by 3-hydroxyacyl-CoA dehydrogenase / enoyl-CoA hydratase / 3-hydroxybutyryl-CoA epimerase: IL0993; 3-hydroxyacyl-CoA dehydrogenase / enoyl-CoA hydratase / 3-hydroxybutyryl-CoA epimerase / enoyl-CoA isomerase: fadB.
  (2S,3S)-3-Hydroxy-2-methylbutanoyl-CoA <=> 2-Methylacetoacetyl-CoA. (2S,3S)-3-Hydroxy-2-methylbutanoyl-CoA + NAD+ <=> 2-Methylacetoacetyl-CoA + NADH + H+ (R04203, EC 1.1.1.35). Catalysed by 3-hydroxyacyl-CoA dehydrogenase / enoyl-CoA hydratase / 3-hydroxybutyryl-CoA epimerase: IL0993; 3-hydroxyacyl-CoA dehydrogenase / enoyl-CoA hydratase / 3-hydroxybutyryl-CoA epimerase / enoyl-CoA isomerase: fadB.
  (2S,3S)-3-Hydroxy-2-methylbutanoyl-CoA <=> 2-Methylbut-2-enoyl-CoA. (2S,3S)-3-Hydroxy-2-methylbutanoyl-CoA <=> 2-Methylbut-2-enoyl-CoA + H2O (R04204, EC 4.2.1.17). Catalysed by 3-hydroxyacyl-CoA dehydrogenase / enoyl-CoA hydratase / 3-hydroxybutyryl-CoA epimerase: IL0993; 3-hydroxyacyl-CoA dehydrogenase / enoyl-CoA hydratase / 3-hydroxybutyryl-CoA epimerase / enoyl-CoA isomerase: fadB.
  2-Methylbut-2-enoyl-CoA <=> (S)-2-Methylbutanoyl-CoA. (S)-2-Methylbutanoyl-CoA + Acceptor <=> 2-Methylbut-2-enoyl-CoA + Reduced acceptor (R03172, EC 1.3.8.7). Catalysed by acyl-CoA dehydrogenase: IL1487.
  O-1-Alk-1-enyl-2-acyl-sn-glycero-3-phosphoethanolamine <=> 1-Alkenyl-2-acylglycerol. O-1-Alk-1-enyl-2-acyl-sn-glycero-3-phosphoethanolamine + H2O <=> 1-Alkenyl-2-acylglycerol + Ethanolamine phosphate (R07381, EC 3.1.4.3). Catalysed by phospholipase C: plcC.
  5-Hydroxyindoleacetaldehyde <=> 5-Hydroxyindoleacetate. 5-Hydroxyindoleacetaldehyde + NAD+ + H2O <=> 5-Hydroxyindoleacetate + H+ + NADH (R04903, EC 1.2.1.3). Catalysed by aldehyde dehydrogenase (NAD+): IL1993.
  Se-Methyl-L-selenocysteine <=> Methaneselenol. Se-Methyl-L-selenocysteine + H2O <=> Pyruvate + Ammonia + Methaneselenol (R09366, EC 4.4.1.1). Catalysed by cystathionine gamma-lyase: metB.
  L-Selenocysteine <=> L-Selenocystathionine. O-Phosphorylhomoserine + L-Selenocysteine <=> L-Selenocystathionine + Orthophosphate (R04944, EC 2.5.1.48). Catalysed by cystathionine gamma-synthase: IL0599.
  L-Selenomethionine <=> Methaneselenol. L-Selenomethionine + H2O <=> Methaneselenol + Ammonia + 2-Oxobutanoate (R04770, EC 4.4.1.1, 4.4.1.11). Catalysed by cystathionine gamma-lyase: metB; methionine-gamma-lyase: IL0726.
  L-Selenomethionine <=> Selenomethionyl-tRNA(Met). ATP + L-Selenomethionine + tRNA(Met) <=> AMP + Diphosphate + Selenomethionyl-tRNA(Met) (R04773, EC 6.1.1.10). Catalysed by methionyl-tRNA synthetase: metG (IL0711).
  L-Selenocysteine <=> L-Selenocystathionine. O-Succinyl-L-homoserine + L-Selenocysteine <=> L-Selenocystathionine + Succinate (R04946, EC 2.5.1.48). Catalysed by cystathionine gamma-synthase: IL0599.
  Guanosine 3'-phosphate <=> Guanosine. Guanosine 3'-phosphate + H2O <=> Guanosine + Orthophosphate (R02148, EC 3.1.3.6). Catalysed by 5'/3'-nucleotidase: surE.
  trans-3-Chloroacrylic acid <=> trans-3-Chloroallyl aldehyde. trans-3-Chloroallyl aldehyde + H2O <=> trans-3-Chloroacrylic acid + 2 H+ (R05237, EC 1.2.1.3). Catalysed by aldehyde dehydrogenase (NAD+): IL1993.
  trans-3-Chloroallyl aldehyde <=> trans-3-Chloro-2-propene-1-ol. trans-3-Chloro-2-propene-1-ol + NAD+ <=> trans-3-Chloroallyl aldehyde + NADH + H+ (R05233, EC 1.1.1.1). Catalysed by S-(hydroxymethyl)glutathione dehydrogenase / alcohol dehydrogenase: adhC; alcohol dehydrogenase: IL0796.
  cis-3-Chloroacrylic acid <=> cis-3-Chloroallyl aldehyde. cis-3-Chloroallyl aldehyde + H2O <=> cis-3-Chloroacrylic acid + 2 H+ (R05238, EC 1.2.1.3). Catalysed by aldehyde dehydrogenase (NAD+): IL1993.
  cis-3-Chloroallyl aldehyde <=> cis-3-Chloro-2-propene-1-ol. cis-3-Chloro-2-propene-1-ol + NAD+ <=> cis-3-Chloroallyl aldehyde + NADH + H+ (R05234, EC 1.1.1.1). Catalysed by S-(hydroxymethyl)glutathione dehydrogenase / alcohol dehydrogenase: adhC; alcohol dehydrogenase: IL0796.
  Chloroacetic acid <=> Chloroacetaldehyde. Chloroacetaldehyde + NAD+ + H2O <=> Chloroacetic acid + NADH + H+ (R05286, EC 1.2.1.3). Catalysed by aldehyde dehydrogenase (NAD+): IL1993.
  Chloroacetic acid <=> Glycolate. Chloroacetic acid + H2O <=> Glycolate + Hydrochloric acid (R05287, EC 3.8.1.2). Catalysed by 2-haloacid dehalogenase: hadL (IL1575).
  Reduced riboflavin <=> Riboflavin. Reduced riboflavin + NADP+ <=> Riboflavin + NADPH + H+ (R05707, EC 1.5.1.41). Catalysed by NAD(P)H-flavin reductase: ubiB.
  L-Allothreonine <=> Glycine. L-Allothreonine <=> Glycine + Acetaldehyde (R06171, EC 4.1.2.48). Catalysed by threonine aldolase: IL0217.
  1-(1-Alkenyl)-sn-glycero-3-phosphoethanolamine <=> O-1-Alk-1-enyl-2-acyl-sn-glycero-3-phosphoethanolamine. O-1-Alk-1-enyl-2-acyl-sn-glycero-3-phosphoethanolamine + H2O <=> 1-(1-Alkenyl)-sn-glycero-3-phosphoethanolamine + Carboxylate (R07379, EC 3.1.1.4). Catalysed by phospholipase A1/A2: IL2489.
  (R)-Lipoate <=> Lipoyl-AMP. ATP + (R)-Lipoate <=> Diphosphate + Lipoyl-AMP (R07770, EC 6.3.1.20). Catalysed by lipoate---protein ligase: lplA.
  Reduced riboflavin <=> Riboflavin. Reduced riboflavin + NAD+ <=> Riboflavin + NADH + H+ (R09750, EC 1.5.1.41). Catalysed by NAD(P)H-flavin reductase: ubiB.
  (S)-2-Aminobutanoate <=> 2-Oxobutanoate. (S)-2-Aminobutanoate + 2-Oxoglutarate <=> 2-Oxobutanoate + L-Glutamate (R10991, EC 2.6.1.42). Catalysed by branched-chain amino acid aminotransferase: ilvE.
  (S)-2-Aminobutanoate <=> gamma-L-Glutamyl-L-2-aminobutyrate. ATP + L-Glutamate + (S)-2-Aminobutanoate <=> ADP + Orthophosphate + gamma-L-Glutamyl-L-2-aminobutyrate (R10993, EC 6.3.2.2). Catalysed by glutamate---cysteine ligase: gshA.
  gamma-L-Glutamyl-L-2-aminobutyrate <=> Ophthalmate. ATP + gamma-L-Glutamyl-L-2-aminobutyrate + Glycine <=> ADP + Orthophosphate + Ophthalmate (R10994, EC 6.3.2.3). Catalysed by glutathione synthase: gshB.
  (R)-Lipoate <=> Enzyme N6-(lipoyl)lysine. ATP + (R)-Lipoate + [Lipoyl-carrier protein]-L-lysine <=> Protein N6-(lipoyl)lysine + AMP + Diphosphate (R11143, EC 6.3.1.20). Catalysed by lipoate---protein ligase: lplA.
  H. pylori KDO2-lipid IVA <=> Stearoyl-KDO2-lipid IVA. Octadecanoyl-[acyl-carrier protein] + H. pylori KDO2-lipid IVA <=> Stearoyl-KDO2-lipid IVA + Acyl-carrier protein (R12193, EC 2.3.1.-). Catalysed by Kdo2-lipid IVA lauroyltransferase/acyltransferase: ddg.
  Acyl-[acyl-carrier protein] <=> Acyl phosphate. Acyl-[acyl-carrier protein] + Orthophosphate <=> Acyl phosphate + Acyl-carrier protein (R12240, EC 2.3.1.274). Catalysed by phosphate acyltransferase: plsX (IL1343).
  (R)-Lipoate <=> Lipoylprotein. ATP + (R)-Lipoate + Glycine cleavage system H <=> Lipoylprotein + AMP + Diphosphate (R12433, EC 6.3.1.20). Catalysed by lipoate---protein ligase: lplA.
  Dihydrolipoate <=> Dihydrolipoyl-AMP. ATP + Dihydrolipoate <=> Dihydrolipoyl-AMP + Diphosphate (R12434). Catalysed by lipoate---protein ligase: lplA.
  Acyl-[acyl-carrier protein] + Malonyl-[acyl-carrier protein] <=> 3-Oxoacyl-[acyl-carrier protein] + CO2 + Acyl-carrier protein (R02768, EC 2.3.1.179, 2.3.1.41). Catalysed by 3-oxoacyl-[acyl-carrier-protein] synthase I: IL0140, fabB; 3-oxoacyl-[acyl-carrier-protein] synthase II: IL0143.

Other genes on the map:
  ccoN (IL1297): Cbb3-type cytochrome oxidase, subunit 1 [K00404; EC 7.1.1.9]
  ccoO (IL1298): Cbb3-type cytochrome oxidase, cytochrome c subunit [K00405]
  ccoP (IL1300): Cytochrome c oxidase, cbb3-type, subunit III [K00406]
  ccoQ (IL1299): Cytochrome c oxidase, cbb3-type, CcoQ subunit [K00407]
  IL0416: Ubiquinol-cytochrome C reductase iron-sulfur subunit [K00411; EC 7.1.1.8]
  IL0417: Cytochrome b subunit of the bc complex [K00412]
  IL0418: Cytochrome c1 [K00413]
  IL0278: Fatty-acid desaturase [K00507; EC 1.14.19.1]
  atpB (IL2625): F0F1-type ATP synthase, subunit a [K02108]
  atpF (IL2623): F0F1-type ATP synthase, subunit b [K02109]
  atpE (IL2624): F0F1-type ATP synthase, subunit c [K02110]
  atpA (IL2621): F0F1-type ATP synthase, alpha subunit [K02111; EC 7.1.2.2, 7.2.2.1]
  atpD (IL2619): F0F1-type ATP synthase, beta subunit [K02112; EC 7.1.2.2, 7.2.2.1]
  atpH (IL2622): F0F1-type ATP synthase, delta subunit [K02113]
  atpC (IL2618): F0F1-type ATP synthase, epsilon subunit [K02114]
  atpG (IL2620): F0F1-type ATP synthase, gamma subunit [K02115]
  coxG (IL0258): Cytochrome c oxidase assembly protein [K02258]
  cyoB (IL0259): Cytochrome c oxidase subunit I [K02274; EC 7.1.1.9]
  cyoA (IL0260): Cytochrome c oxidase, subunit II [K02275; EC 7.1.1.9]
  cyoC (IL0257): Cytochrome c oxidase subunit III [K02276; EC 7.1.1.9]
  ftsI (IL0430): Cell division protein FtsI [K03587; EC 3.4.16.4]
  ndh (IL1690): NADH dehydrogenase, FAD-containing subunit [K03885; EC 1.6.5.9]
  mrcB (IL2246): Peptidoglycan synthetase [K05365; EC 2.4.99.28, 3.4.16.4]
  mrcA (IL2467): Peptidoglycan synthetase [K05366; EC 2.4.99.28, 3.4.16.4]
  mrdA (IL0953): Cell division protein FtsI [K05515; EC 3.4.16.4]
  dacA (IL0957): D-alanyl-D-alanine carboxypeptidase [K07258; EC 3.4.16.4]
  IL0191: Predicted lipid carrier protein [K24843]

Modules complete in this genome:
  Serine biosynthesis, glycerate-3P => serine (M00020)
  Cysteine biosynthesis, serine => cysteine (M00021)
  Shikimate pathway, phosphoenolpyruvate + erythrose-4P => chorismate (M00022)
  Tryptophan biosynthesis, chorismate => tryptophan (M00023)
  Riboflavin biosynthesis, plants and bacteria, GTP => riboflavin/FMN/FAD (M00125)
  Tetrahydrofolate biosynthesis, GTP => THF (M00126)
  Histidine biosynthesis, PRPP => histidine (M00026)
  Ornithine biosynthesis, glutamate => ornithine (M00028)
  Methionine degradation (M00035)
  Thiamine biosynthesis, prokaryotes, AIR (+ DXP/tyrosine) => TMP/TPP (M00127)
  De novo purine biosynthesis, PRPP + glutamine => IMP (M00048)
  Adenine ribonucleotide biosynthesis, IMP => ADP,ATP (M00049)
  Guanine ribonucleotide biosynthesis, IMP => GDP,GTP (M00050)
  Pyrimidine ribonucleotide biosynthesis, UMP => UDP/UTP,CDP/CTP (M00052)
  Cytochrome c oxidase, cbb3-type (M00156)
  Deoxyribonucleotide biosynthesis, ADP/GDP/CDP/UDP => dATP/dGTP/dCTP/dUTP (M00053)
  Leucine degradation, leucine => acetoacetate + acetyl-CoA (M00036)
  beta-Oxidation, acyl-CoA synthesis (M00086)
  CMP-KDO biosynthesis, ribulose-5P => CMP-KDO (M00063)
  Cysteine biosynthesis, homocysteine + serine => cysteine (M00338)
  Histidine degradation, histidine => N-formiminoglutamate => glutamate (M00045)
  Succinate dehydrogenase, prokaryotes (M00149)
  Citrate cycle, first carbon oxidation, oxaloacetate => 2-oxoglutarate (M00010)
  Citrate cycle, second carbon oxidation, 2-oxoglutarate => oxaloacetate (M00011)
  Glyoxylate cycle (M00012)
  Glycolysis, core module involving three-carbon compounds (M00002)
  Gluconeogenesis, oxaloacetate => fructose-6P (M00003)
  PRPP biosynthesis, ribose-5P => PRPP (M00005)
  NAD biosynthesis, aspartate => quinolinate => NAD (M00115)
  Ubiquinone biosynthesis, prokaryotes, chorismate (+ polyprenyl-PP) => ubiquinol (M00117)
  Glutathione biosynthesis, glutamate => glutathione (M00118)
  Citrate cycle (TCA cycle, Krebs cycle) (M00009)
  Proline biosynthesis, glutamate => proline (M00015)
  Lysine biosynthesis, succinyl-DAP pathway, aspartate => lysine (M00016)
  Coenzyme A biosynthesis, pantothenate => CoA (M00120)
  Heme biosynthesis, plants and bacteria, glutamate => heme (M00121)
  Biotin biosynthesis, pimeloyl-ACP/CoA => biotin (M00123)
  Pyridoxal phosphate biosynthesis, erythrose-4P => pyridoxal-P (M00124)
  Cytochrome bc1 complex respiratory unit (M00151)
  Cytochrome c oxidase, prokaryotes (M00155)
  Glycine cleavage system (M00621)
  F-type ATPase, prokaryotes and chloroplasts (M00157)
  Fatty acid biosynthesis, initiation (M00082)
  Fatty acid biosynthesis, elongation (M00083)
  Pyruvate oxidation, pyruvate => acetyl-CoA (M00307)
  beta-Oxidation (M00087)
  Phosphatidylethanolamine (PE) biosynthesis, PA => PS => PE (M00093)
  Arginine biosynthesis, ornithine => arginine (M00844)
  Lipoic acid biosynthesis, plants and bacteria, octanoyl-ACP => dihydrolipoyl-E2/H (M00881)
  Pyrimidine deoxyribonucleotide biosynthesis, UDP => dTTP (M00938)
  Proline degradation, proline => glutamate (M00970)
  UDP-GlcNAc biosynthesis, prokaryotes, Fru-6P => UDP-GlcNAc (M00909)
  Ubiquinone biosynthesis, O2-independent, prokaryotes, chorismate (+ polyprenyl-PP) => ubiquinol (M00989)
  UDP-MurNAc biosynthesis, Fru-6P => UDP-MurNAc (M00995)
  UDP-GlcA/GalA biosynthesis, UDP-Glc => UDP-GlcA => UDP-GalA (M00999)
  UDP-MurNAc biosynthesis, anhMurNAc => UDP-MurNAc (M00996)
  Methylcitrate cycle (M00982)

Related pathways:
  Glycolysis / Gluconeogenesis; Citrate cycle (TCA cycle); Pentose phosphate pathway; Pentose and glucuronate interconversions; Fructose and mannose metabolism; Galactose metabolism; Ascorbate and aldarate metabolism; Fatty acid biosynthesis; Fatty acid degradation; Mycolic acid biosynthesis; Ubiquinone and other terpenoid-quinone biosynthesis; Oxidative phosphorylation; Arginine biosynthesis; Purine metabolism; Pyrimidine metabolism; Alanine, aspartate and glutamate metabolism; Glycine, serine and threonine metabolism; Monobactam biosynthesis; Cysteine and methionine metabolism; Valine, leucine and isoleucine degradation; Valine, leucine and isoleucine biosynthesis; Lysine biosynthesis; Lysine degradation; Arginine and proline metabolism; Carbapenem biosynthesis; Histidine metabolism; Tyrosine metabolism; Phenylalanine metabolism; Benzoate degradation; Tryptophan metabolism; Phenylalanine, tyrosine and tryptophan biosynthesis; Novobiocin biosynthesis; beta-Alanine metabolism; Taurine and hypotaurine metabolism; Selenocompound metabolism; Cyanoamino acid metabolism; D-Amino acid metabolism; Glutathione metabolism; Starch and sucrose metabolism; Amino sugar and nucleotide sugar metabolism; Streptomycin biosynthesis; Polyketide sugar unit biosynthesis; Acarbose and validamycin biosynthesis; Lipopolysaccharide biosynthesis; O-Antigen nucleotide sugar biosynthesis; Exopolysaccharide biosynthesis; Peptidoglycan biosynthesis; Teichoic acid biosynthesis; Glycerolipid metabolism; Inositol phosphate metabolism; Glycerophospholipid metabolism; Ether lipid metabolism; alpha-Linolenic acid metabolism; Pyruvate metabolism; Chloroalkane and chloroalkene degradation; Naphthalene degradation; Aminobenzoate degradation; Glyoxylate and dicarboxylate metabolism; Propanoate metabolism; Styrene degradation; Butanoate metabolism; C5-Branched dibasic acid metabolism; One carbon pool by folate; Methane metabolism; Carbon fixation by Calvin cycle; Other carbon fixation pathways; Thiamine metabolism; Riboflavin metabolism; Vitamin B6 metabolism; Nicotinate and nicotinamide metabolism; Pantothenate and CoA biosynthesis; Biotin metabolism; Lipoic acid metabolism; Folate biosynthesis; Porphyrin metabolism; Terpenoid backbone biosynthesis; Pinene, camphor and geraniol degradation; Nitrogen metabolism; Sulfur metabolism; Caprolactam degradation; Biosynthesis of various plant secondary metabolites; Biosynthesis of unsaturated fatty acids
